One subsystem of cerevisiaeMod1accoa (notblank/Sacaromises-B-and-C), a genome-scale metabolic model of Saccharomyces cerevisiae S288C: 17 reactions and 31 genes.
The model file names no subsystems; reactions are grouped by the subsystem or pathway that their identifiers have in BiGG, VMH, KEGG or MetaCyc, so a group may be only a fragment of its pathway.

1. Aldehyde dehydrogenase  acetylaldehyde  NAD   mitochondrial, EC 1.2.1.3, 1.2.1.5
   Acetaldehyde + H2O + NAD+ -> Acetate + 2 H+ + NADH  (mitochondria)
   Genes: ALD4 [YOR374W]

2. Enolase, EC 4.2.1.11
   D-Glycerate 2-phosphate <-> H2O + Phosphoenolpyruvate  (cytosol)
   Genes: ERR2 [YPL281C] or ENO1 [YGR254W] or ENO2 [YHR174W] or ERR1 [YOR393W] or ERR3 [YMR323W]

3. Pyruvate kinase, EC 2.7.1.40
   ADP + H+ + Phosphoenolpyruvate -> ATP + Pyruvate  (cytosol)
   Genes: CDC19 [YAL038W] or PYK2 [YOR347C]

4. Glucose 6 phosphate isomerase, EC 5.3.1.9
   Beta D glucose 6 phosphate <-> D-Fructose 6-phosphate  (cytosol)
   Genes: PGI1 [YBR196C]

5. Phosphofructokinase, EC 2.7.1.11
   ATP + D-Fructose 6-phosphate -> ADP + D-Fructose 1,6-bisphosphate + H+  (cytosol)
   Genes: PFK1 [YGR240C] and PFK2 [YMR205C]

6. Fructose-bisphosphate aldolase, EC 4.1.2.13
   D-Fructose 1,6-bisphosphate <-> Dihydroxyacetone phosphate + Glyceraldehyde 3-phosphate  (cytosol)
   Genes: FBA1 [YKL060C]

7. Triose-phosphate isomerase, EC 5.3.1.1
   Dihydroxyacetone phosphate <-> Glyceraldehyde 3-phosphate  (cytosol)
   Genes: TPI1 [YDR050C]

8. Glyceraldehyde-3-phosphate dehydrogenase, EC 1.2.1.12, 1.2.1.59
   Glyceraldehyde 3-phosphate + NAD+ + Phosphate <-> 3-Phospho-D-glyceroyl phosphate + H+ + NADH  (cytosol)
   Genes: TDH1 [YJL052W] or TDH2 [YJR009C] or TDH3 [YGR192C]

9. Diphosphoglyceromutase, EC 5.4.2.4
   3-Phospho-D-glyceroyl phosphate <-> 2 3 Disphospho D glycerate + H+  (cytosol)
   Genes: GPM1 [YKL152C]

10. Phosphoglycerate kinase, EC 2.7.2.3
   3-Phospho-D-glycerate + ATP <-> 3-Phospho-D-glyceroyl phosphate + ADP  (cytosol)
   Genes: PGK1 [YCR012W]

11. Fructose-bisphosphatase, EC 3.1.3.11
   D-Fructose 1,6-bisphosphate + H2O -> D-Fructose 6-phosphate + Phosphate  (cytosol)
   Genes: FBP1 [YLR377C]

12. Glucose-6-phosphate isomerase, EC 5.3.1.9
   D-Glucose 6-phosphate <-> D-Fructose 6-phosphate  (cytosol)
   Genes: PGI1 [YBR196C]

13. Glycogen phosphorylase
   Glycogen + Phosphate -> D-Glucose 1-phosphate  (cytosol)
   Genes: GPH1 [YPR160W]

14. Hexokinase (D-glucose:ATP), EC 2.7.1.1, 2.7.1.2
   ATP + D-Glucose -> ADP + D-Glucose 6-phosphate + H+  (cytosol)
   Genes: HXK1 [YFR053C] or HXK2 [YGL253W] or GLK1 [YCL040W]

15. Malate dehydrogenase  peroxisomal, EC 1.1.1.299, 1.1.1.37
   L-Malate + NAD+ <-> H+ + NADH + Oxaloacetate  (peroxisome/glyoxysome)
   Genes: MDH3 [YDL078C]

16. Pyruvate dehydrogenase, EC 1.2.1, 1.2.1.51, 1.2.4.1
   CoA + NAD+ + Pyruvate -> Acetyl-CoA + CO2 + NADH  (mitochondria)
   Genes: (PDB1 [YBR221C] and PDA1 [YER178W]) and LAT1 [YNL071W] and LPD1 [YFL018C] and PDX1 [YGR193C]

17. Phosphoglycerate mutase, EC 5.4.2.1, 5.4.2.11, 5.4.2.12
   D-Glycerate 2-phosphate <-> 3-Phospho-D-glycerate  (cytosol)
   Genes: GPM1 [YKL152C] or GPM2 [YDL021W] or GPM3 [YOL056W]

Genes: ALD4, GPM1, ERR2, ENO1, ENO2, ERR1, ERR3, FBA1, FBP1, PGI1, TDH1, TDH2, TDH3, GPH1, HXK1, HXK2, GLK1, MDH3, PDB1, PDA1, LAT1, LPD1, PDX1, PFK1, PFK2, PGK1, GPM2, GPM3, CDC19, PYK2, TPI1

Subsystem: Glycolysis / Gluconeogenesis